AGORA2 Enterococcus faecium E2039: Bile acid metabolism
Organism: Enterococcus faecium E2039
4 reactions and 2 genes.

1. Glycochenodeoxycholate hydrolysis by bile salt hydrolase (EC 3.5.1.24) (GCDCHOLBHSe)
   glycochenodeoxycholate + H2O → chenodeoxycholate + Glycine + H+  (extracellular space)
   Genes: 1138917.3.174.peg or 1138917.3.175.peg

2. Glycocholate hydrolysis by bile salt hydrolase (EC 3.5.1.24) (GCHOLBHSe)
   glycocholate + H2O → Cholate + Glycine + H+  (extracellular space)
   Genes: 1138917.3.174.peg or 1138917.3.175.peg

3. Taurochenodeoxycholate hydrolysis by bile salt hydrolase (EC 3.5.1.24, EC 3.5.1.74) (TCDCHOLBHSe)
   H2O + taurochenodeoxycholate → chenodeoxycholate + H+ + Taurine  (extracellular space)
   Genes: 1138917.3.174.peg or 1138917.3.175.peg

4. Taurocholate hydrolysis by bile salt hydrolase (EC 3.5.1.24) (TCHOLBHSe)
   H2O + taurocholate → Cholate + H+ + Taurine  (extracellular space)
   Genes: 1138917.3.174.peg or 1138917.3.175.peg

Genes: 1138917.3.174.peg, 1138917.3.175.peg